One subsystem of 1395125.3 (emmamglass/ProbioticsAndWomensHealth), a genome-scale metabolic model of Segatella salivae F0493: 9 reactions and 11 genes.
The model file names no subsystems; reactions are grouped by the subsystem or pathway that their identifiers have in BiGG, VMH, KEGG or MetaCyc, so a group may be only a fragment of its pathway.
The model names genes by KEGG entries, such as poc:NCTC13071_01570. These are probably homologs, not this organism's own genes.

1. Malate Dehydrogenase (Oxaloacetate Decarboxylating) (Nadp+), EC 1.1.1.40
   NADP + L-Malate ⇌ NADPH + CO2 + Pyruvate  (cytosol)
   Genes: poc:NCTC13071_01570

2. Pyruvate Formate Lyase, EC 2.3.1.54
   CoA + Pyruvate ⇌ Acetyl-CoA + Formate  (cytosol)
   Genes: poc:NCTC13071_00962

3. Acetyl Adenylate:Coa Acetyltransferase, EC 6.2.1.1
   CoA + Acetyl adenylate ⇌ AMP + Acetyl-CoA + H+  (cytosol)
   Genes: poc:NCTC13071_02536 or rch:RUM_09930

4. Acetyl-CoA hydrolase, EC 3.1.2.1
   H2O + Acetyl-CoA → CoA + Acetate + H+  (cytosol)
   Genes: dat:HRM2_15970

5. ATP:acetate adenylyltransferase, EC 6.2.1.1
   ATP + Acetate → Acetyl adenylate + PPi  (cytosol)
   Genes: poc:NCTC13071_02536 or rch:RUM_09930

6. Ppdk, EC 2.7.9.1
   ATP + Phosphate + Pyruvate → PPi + AMP + Phosphoenolpyruvate + 2 H+  (cytosol)
   Genes: poc:NCTC13071_01498

7. NTP:pyruvate O2-phosphotransferase, EC 2.7.1.40
   NTP + Pyruvate ⇌ NDP + Phosphoenolpyruvate + H+  (cytosol)
   Genes: poc:NCTC13071_01636

8. ATP:pyruvate, water phosphotransferase, EC 2.7.9.2
   H2O + ATP + Pyruvate → Phosphate + AMP + Phosphoenolpyruvate + 3 H+  (cytosol)
   Genes: tte:TTE0164

9. Glyoxalase Ii, EC 3.1.2.6
   (R)-S-Lactoylglutathione + H2O ⇌ GSH + H+ + D-Lactate  (cytosol)
   Genes: vpn:A21D_01510 or poc:NCTC13071_01115 or cac:CA_C2272

Subsystem: Pyruvate metabolism